Path2Models BMID000000141051: Lysine biosynthesis
Organism: Burkholderia cenocepacia (strain MC0-3)
17 reactions and 54 genes.
The model assigns no subsystems; reactions are grouped by the KEGG pathway of their KEGG reaction, so a group may be only a fragment of its pathway. Arrows are two-way because the pipeline did not curate directions.

1. ATP:L-aspartate 4-phosphotransferase, EC 2.7.2.4
   ATP + L-aspartate(1-) <=> 4-phosphonato-L-aspartic acid(2-) + ADP  (intracellular)
   Genes: Bcenmc03_2093 or MetaCyc_GHD9_2152_MONOMER
   KEGG R00480

2. L-Aspartate-4-semialdehyde:NADP+ oxidoreductase (phosphorylating), EC 1.2.1.11
   H(+) + 4-phosphonato-L-aspartic acid(2-) + NADPH <=> L-aspartate 4-semialdehyde + NADP(+) + phosphate  (intracellular)
   Genes: Bcenmc03_3575 or MetaCyc_GHD9_3651_MONOMER
   KEGG R02291

3. L-Homoserine:NAD+ oxidoreductase, EC 1.1.1.3
   H(+) + NADH(2-) + L-aspartate 4-semialdehyde <=> L-homoserine zwitterion + NAD(+)  (intracellular)
   Genes: Bcenmc03_1878 or Bcenmc03_6797
   KEGG R01773

4. L-homoserine:NADP+ oxidoreductase, EC 1.1.1.3
   H(+) + L-aspartate 4-semialdehyde + NADPH <=> L-homoserine zwitterion + NADP(+)  (intracellular)
   Genes: Bcenmc03_1878 or Bcenmc03_6797 or MetaCyc_GHD9_6884_MONOMER or MetaCyc_GHD9_1926_MONOMER
   KEGG R01775

5. 2,3,4,5-Tetrahydrodipicolinate:NADP+ oxidoreductase, EC 1.3.1.26
   H(+) + NADPH + (S)-2,3-dihydrodipicolinate <=> (S)-2,3,4,5-tetrahydrodipicolinate(2-) + NADP(+)  (intracellular)
   Genes: Bcenmc03_0618
   KEGG R04199

6. 2,3,4,5-Tetrahydrodipicolinate:NAD+ oxidoreductase, EC 1.3.1.26
   H(+) + NADH(2-) + (S)-2,3-dihydrodipicolinate <=> (S)-2,3,4,5-tetrahydrodipicolinate(2-) + NAD(+)  (intracellular)
   Genes: Bcenmc03_0618
   KEGG R04198

7. Succinyl-CoA:2,3,4,5-tetrahydropyridine-2,6-dicarboxylate N-succinyltransferase, EC 2.3.1.117
   H2O + (S)-2,3,4,5-tetrahydrodipicolinate(2-) + succinyl-CoA(5-) <=> CoA + L-2-succinylamino-6-oxoheptanedioate(3-)  (intracellular)
   Genes: Bcenmc03_2049
   KEGG R04365

8. N-Succinyl-L-2,6-diaminoheptanedioate:2-oxoglutarate amino-transferase, EC 2.6.1.17
   L-2-succinylamino-6-oxoheptanedioate(3-) + L-glutamate <=> N-(3-carboxylatopropionyl)-LL-2,6-diaminopimelate(2-) + 2-oxoglutarate  (intracellular)
   Genes: Bcenmc03_1157 or Bcenmc03_2048 or Bcenmc03_2516 or MetaCyc_GHD9_1195_MONOMER or MetaCyc_GHD9_2099_MONOMER
   KEGG R04475

9. L-2-aminoadipate:2-oxoglutarate aminotransferase, EC 2.6.1.39
   2-oxoglutarate + L-2-aminoadipate <=> 2-oxoadipate(2-) + L-glutamate  (intracellular)
   Genes: Bcenmc03_2372
   KEGG R01939

10. N-Succinyl-LL-2,6-diaminoheptanedioate amidohydrolase, EC 3.5.1.18
   succinate(2-) + (2S,6S)-2,6-diaminopimelic acid dizwitterion <=> N-(3-carboxylatopropionyl)-LL-2,6-diaminopimelate(2-) + H2O  (intracellular)
   Genes: Bcenmc03_2051 or MetaCyc_GHD9_6289_MONOMER or MetaCyc_GHD9_2102_MONOMER
   KEGG R02734

11. R04336, EC 3.5.99.-
   H(+) + H2O + (S)-2,3,4,5-tetrahydrodipicolinate(2-) <=> (S)-2-amino-6-oxopimelate  (intracellular)
   KEGG R04336

12. L-aspartate-4-semialdehyde hydro-lyase [adding pyruvate and cyclizing; (2S,4S)-4-hydroxy-2,3,4,5-tetrahydrodipicolinate-forming], EC 4.3.3.-, 4.3.3.7
   pyruvate + L-aspartate 4-semialdehyde <=> H(+) + H2O + (4S)-4-hydroxy-2,3,4,5-tetrahydro-(2S)-dipicolinate  (intracellular)
   Genes: Bcenmc03_2113 or Bcenmc03_2967 or Bcenmc03_3380 or Bcenmc03_4375 or Bcenmc03_4615 or Bcenmc03_6235 or Bcenmc03_6606 or Bcenmc03_6740 or Bcenmc03_6951 or MetaCyc_GHD9_6297_MONOMER or MetaCyc_GHD9_6317_MONOMER or MetaCyc_GHD9_6688_MONOMER or MetaCyc_GHD9_6827_MONOMER or MetaCyc_GHD9_7038_MONOMER or MetaCyc_GHD9_3456_MONOMER or MetaCyc_GHD9_4453_MONOMER or MetaCyc_GHD9_4664_MONOMER or MetaCyc_GHD9_4693_MONOMER or MetaCyc_GHD9_2172_MONOMER or MetaCyc_GHD9_3041_MONOMER
   KEGG R10147

13. UDP-N-acetylmuramoyl-L-alanyl-D-glutamyl-meso-2,6-diaminoheptanedioate:D-alanyl-D-alanine ligase(ADP-forming), EC 6.3.2.10, 6.3.2.15
   H(+) + UDP-N-acetylmuramoyl-L-alanyl-D-glutamyl-6-carboxy-L-lysyl-D-alanyl-D-alanine + ADP + phosphate <=> UDP-N-acetylmuramoyl-L-alanyl-D-gamma-glutamyl-meso-2,6-diaminoheptanedioate(4-) + ATP + D-alanyl-D-alanine  (intracellular)
   Genes: Bcenmc03_0526 or MetaCyc_GHD9_547_MONOMER
   KEGG R04617

14. UDP-N-acetylmuramoyl-L-alanyl-D-glutamate:(L)-meso-2,6-diaminoheptanedioate gamma-ligase (ADP-forming), EC 6.3.2.13
   H(+) + UDP-N-acetylmuramoyl-L-alanyl-D-gamma-glutamyl-meso-2,6-diaminoheptanedioate(4-) + ADP + phosphate <=> ATP + meso-2,6-diaminopimelic acid dizwitterion + UDP-N-acetylmuramoyl-L-alanyl-D-glutamate(4-)  (intracellular)
   Genes: Bcenmc03_0525 or MetaCyc_GHD9_546_MONOMER
   KEGG R02788

15. LL-2,6-Diaminoheptanedioate 2-epimerase, EC 5.1.1.7
   (2S,6S)-2,6-diaminopimelic acid dizwitterion <=> meso-2,6-diaminopimelic acid dizwitterion  (intracellular)
   Genes: Bcenmc03_3102 or Bcenmc03_4629 or MetaCyc_GHD9_4707_MONOMER or MetaCyc_GHD9_3176_MONOMER
   KEGG R02735

16. meso-2,6-diaminoheptanedioate carboxy-lyase (L-lysine-forming), EC 4.1.1.20
   H(+) + meso-2,6-diaminopimelic acid dizwitterion <=> CO(2) + L-lysinium(1+)  (intracellular)
   Genes: Bcenmc03_4274 or Bcenmc03_5403 or Bcenmc03_6504 or MetaCyc_GHD9_6586_MONOMER or MetaCyc_GHD9_5486_MONOMER
   KEGG R00451

17. 2-Hydroxybutane-1,2,4-tricarboxylate hydro-lyase, EC 4.2.1.114, 4.2.1.36, 4.2.1.79
   H2O + but-1-ene-1,2,4-tricarboxylate <=> (2R)-homocitrate  (intracellular)
   Genes: Bcenmc03_3600 or Bcenmc03_4757
   KEGG R03444

Genes: Bcenmc03_2093, MetaCyc_GHD9_2152_MONOMER, Bcenmc03_3575, MetaCyc_GHD9_3651_MONOMER, Bcenmc03_1878, Bcenmc03_6797, MetaCyc_GHD9_6884_MONOMER, MetaCyc_GHD9_1926_MONOMER, Bcenmc03_0526, MetaCyc_GHD9_547_MONOMER, Bcenmc03_2113, Bcenmc03_2967, Bcenmc03_3380, Bcenmc03_4375, Bcenmc03_4615, Bcenmc03_6235, Bcenmc03_6606, Bcenmc03_6740, Bcenmc03_6951, MetaCyc_GHD9_6297_MONOMER, MetaCyc_GHD9_6317_MONOMER, MetaCyc_GHD9_6688_MONOMER, MetaCyc_GHD9_6827_MONOMER, MetaCyc_GHD9_7038_MONOMER, MetaCyc_GHD9_3456_MONOMER, MetaCyc_GHD9_4453_MONOMER, MetaCyc_GHD9_4664_MONOMER, MetaCyc_GHD9_4693_MONOMER, MetaCyc_GHD9_2172_MONOMER, MetaCyc_GHD9_3041_MONOMER, Bcenmc03_0618, Bcenmc03_2049, Bcenmc03_1157, Bcenmc03_2048, Bcenmc03_2516, MetaCyc_GHD9_1195_MONOMER, MetaCyc_GHD9_2099_MONOMER, Bcenmc03_2051, MetaCyc_GHD9_6289_MONOMER, MetaCyc_GHD9_2102_MONOMER, Bcenmc03_3102, Bcenmc03_4629, MetaCyc_GHD9_4707_MONOMER, MetaCyc_GHD9_3176_MONOMER, Bcenmc03_4274, Bcenmc03_5403, Bcenmc03_6504, MetaCyc_GHD9_6586_MONOMER, MetaCyc_GHD9_5486_MONOMER, Bcenmc03_2372, Bcenmc03_0525, MetaCyc_GHD9_546_MONOMER, Bcenmc03_3600, Bcenmc03_4757